One subsystem of Path2Models BMID000000142197, a genome-scale metabolic model of Helicobacter pylori OK113: 16 reactions and 26 genes.
The model assigns no subsystems; reactions are grouped by the KEGG pathway of their KEGG reaction, so a group may be only a fragment of its pathway. Arrows are two-way because the pipeline did not curate directions.

- 2 H(+) + CO(2) + 2 reduced ferredoxin + succinyl-CoA(5-) ⇌ CoA + 2 oxidized ferredoxin + 2-oxoglutarate in the intracellular. 2-oxoglutarate:ferredoxin oxidoreductase (decarboxylating) (EC 1.2.7.3), encoded by HPOK113_0605 or HPOK113_0606 or HPOK113_0607 or HPOK113_0608. KEGG R01197.
- CO(2) + 2-oxoglutarate + NADPH ⇌ NADP(+) + isocitrate(3-) in the intracellular. Isocitrate:NADP+ oxidoreductase (decarboxylating) (EC 1.1.1.42), encoded by HPOK113_1313. KEGG R00267.
- H2O + cis-aconitate(3-) ⇌ isocitrate(3-) in the intracellular. isocitrate hydro-lyase (cis-aconitate-forming) (EC 4.2.1.3), encoded by HPOK113_0793. KEGG R01900.
- (6R)-5,10-methylenetetrahydrofolate + NADP(+) ⇌ (6R)-5,10-methenyltetrahydrofolate + NADPH in the intracellular. 5,10-methylenetetrahydrofolate:NADP+ oxidoreductase (EC 1.5.1.5), encoded by HPOK113_0593. KEGG R01220.
- H2O + (6R)-5,10-methenyltetrahydrofolate ⇌ H(+) + 10-formyltetrahydrofolate(2-) in the intracellular. 5,10-Methenyltetrahydrofolate 5-hydrolase (decyclizing) (EC 3.5.4.9, 6.3.4.3), encoded by HPOK113_0593. KEGG R01655.
- H(+) + CO(2) + reduced ferredoxin + acetyl-CoA(4-) ⇌ CoA + oxidized ferredoxin + pyruvate in the intracellular. pyruvate:ferredoxin 2-oxidoreductase (CoA-acetylating) (EC 1.2.7.-, 1.2.7.1), encoded by HPOK113_1069 or HPOK113_1070 or HPOK113_1071 or HPOK113_1072. KEGG R01196.
- H2O + pyruvate + ATP ⇌ 2 H(+) + AMP + phosphoenolpyruvate + phosphate in the intracellular. ATP:pyruvate,water phosphotransferase (EC 2.7.9.2), encoded by HPOK113_0131. KEGG R00199.
- H2O + cis-aconitate(3-) ⇌ citrate in the intracellular. citrate hydro-lyase (cis-aconitate-forming) (EC 4.2.1.3, 4.2.1.4), encoded by HPOK113_0793. KEGG R01325.
- CoA + citrate + ATP ⇌ acetyl-CoA(4-) + oxaloacetate + ADP + phosphate in the intracellular. acetyl-CoA:oxaloacetate C-acetyltransferase [(pro-S)-carboxymethyl-forming, ADP-phosphorylating] (EC 2.3.3.8, 4.1.3.6), encoded by HPOK113_1314. KEGG R00352.
- diphosphate(3-) + AMP + acetyl-CoA(4-) ⇌ CoA + acetate + ATP in the intracellular. Acetate:CoA ligase (AMP-forming) (EC 6.2.1.1), encoded by HPOK113_0409. KEGG R00235.
- acetyl phosphate(2-) + ADP ⇌ acetate + ATP in the intracellular. ATP:acetate phosphotransferase (EC 2.7.2.1, 2.7.2.15), encoded by HPOK113_0910. KEGG R00315.
- CoA + acetoacetyl-CoA(4-) ⇌ 2 acetyl-CoA(4-) in the intracellular. Acetyl-CoA:acetyl-CoA C-acetyltransferase (EC 2.3.1.16, 2.3.1.9), encoded by HPOK113_0702. KEGG R00238.
- CoA + acetyl phosphate(2-) ⇌ acetyl-CoA(4-) + phosphate in the intracellular. acetyl-CoA:phosphate acetyltransferase (EC 2.3.1.8), encoded by HPOK113_0911 or HPOK113_0912. KEGG R00230.
- H(+) + malonyl-CoA(5-) + ADP + phosphate ⇌ acetyl-CoA(4-) + ATP + bicarbonate in the intracellular. Acetyl-CoA:carbon-dioxide ligase (ADP-forming) (EC 6.4.1.2), encoded by HPOK113_0574 or HPOK113_0957 or HPOK113_1044 or HPOK113_1045. KEGG R00742.
- H(+) + succinate(2-) + FAD ⇌ H(+) + FADH2 + fumarate(2-) in the intracellular. Succinate:(acceptor) oxidoreductase (EC 1.3.5.1, 1.3.99.1), encoded by HPOK113_0199 or HPOK113_0200 or HPOK113_0201. KEGG R00408.
- H2O + fumarate(2-) ⇌ (S)-malate in the intracellular. (S)-malate hydro-lyase (fumarate-forming) (EC 4.2.1.2), encoded by HPOK113_1275. KEGG R01082.

Genes: HPOK113_1069, HPOK113_1070, HPOK113_1071, HPOK113_1072, HPOK113_0409, HPOK113_0605, HPOK113_0606, HPOK113_0607, HPOK113_0608, HPOK113_1275, HPOK113_0793, HPOK113_0702, HPOK113_0911, HPOK113_0912, HPOK113_0910, HPOK113_1313, HPOK113_0131, HPOK113_0574, HPOK113_0957, HPOK113_1044, HPOK113_1045, HPOK113_0199, HPOK113_0200, HPOK113_0201, HPOK113_0593, HPOK113_1314

Subsystem: Carbon fixation pathways in prokaryotes